A KEGG organism pathway
Organism: Streptococcus dysgalactiae subsp. equisimilis 167 (Prokaryotes > Bacteria > Bacilli > Streptococcus)
Genes are placed on KEGG's reference pathway by orthology. The organism may not use every step.

Reactions:
- di-trans,poly-cis-Undecaprenyl diphosphate => di-trans,poly-cis-Undecaprenyl phosphate. di-trans,poly-cis-Undecaprenyl diphosphate + H2O <=> di-trans,poly-cis-Undecaprenyl phosphate + Orthophosphate (R05627, EC 3.6.1.27). Catalysed by undecaprenyl-diphosphatase: bacA (SDSE167_0372); undecaprenyl-diphosphatase: SDSE167_0463.
- D-Alanine + (DAG)1 (Glc)2 (GlcNAc)1 (Gro)2 (*)1 (P)2 => (Ala)1 (DAG)1 (Glc)2 (GlcNAc)1 (Gro)2 (*)1 (P)2. ATP + D-Alanine + G13185 <=> AMP + Diphosphate + G13186 (R12812, EC 6.1.1.13). Catalysed by D-alanine--poly(phosphoribitol) ligase subunit 1: dltA (SDSE167_1438); membrane protein involved in D-alanine export: dltB (SDSE167_1436); D-alanine transfer protein: dltD (SDSE167_1434); D-alanine--poly(phosphoribitol) ligase subunit 2: dltC (SDSE167_1435).
- D-Alanine + (DAG)1 (Gal)2 (Glc)1 (Gro)2 (*)1 (P)2 => (Ala)1 (DAG)1 (Gal)2 (Glc)1 (Gro)2 (*)1 (P)2. ATP + D-Alanine + G13192 <=> AMP + Diphosphate + G13193 (R12904, EC 6.1.1.13). Catalysed by D-alanine--poly(phosphoribitol) ligase subunit 1: dltA; membrane protein involved in D-alanine export: dltB; D-alanine transfer protein: dltD; D-alanine--poly(phosphoribitol) ligase subunit 2: dltC.
- UDP-N-acetyl-D-glucosamine + di-trans,poly-cis-Undecaprenyl phosphate => N-Acetyl-alpha-D-glucosaminyl-diphospho-ditrans,octacis-undecaprenol. UDP-N-acetyl-D-glucosamine + di-trans,poly-cis-Undecaprenyl phosphate <=> N-Acetyl-alpha-D-glucosaminyl-diphospho-ditrans,octacis-undecaprenol + UMP (R12859, EC 2.7.8.33). Catalysed by UDP-GlcNAc:undecaprenyl-phosphate/decaprenyl-phosphate GlcNAc-1-phosphate transferase: SDSE167_0374.
- D-Alanine + alpha-Glycosylated WTA => (Ala)1 (Glc)1 (GlcNAc)1 (Gro)2 (ManNAc)1 (*)1 (P)2 (PP-Und)1. ATP + D-Alanine + alpha-Glycosylated WTA <=> AMP + Diphosphate + G13180 (R12863, EC 6.1.1.13). Catalysed by D-alanine--poly(phosphoribitol) ligase subunit 1: dltA; membrane protein involved in D-alanine export: dltB; D-alanine transfer protein: dltD; D-alanine--poly(phosphoribitol) ligase subunit 2: dltC.
- D-Alanine + beta-Glycosylated WTA => (Ala)1 (Glc)1 (GlcNAc)1 (Gro)1 (ManNAc)1 (Rib-ol)2 (*)1 (P)3 (PP-Und)1. ATP + D-Alanine + beta-Glycosylated WTA <=> AMP + Diphosphate + G13171 (R12867, EC 6.1.1.13). Catalysed by D-alanine--poly(phosphoribitol) ligase subunit 1: dltA; membrane protein involved in D-alanine export: dltB; D-alanine transfer protein: dltD; D-alanine--poly(phosphoribitol) ligase subunit 2: dltC.
- D-Alanine + alpha-O-GlcNAcylated WTA => (Ala)1 (GlcNAc)2 (Gro)2 (ManNAc)1 (Rib-ol)1 (*)1 (P)3 (PP-Und)1. ATP + D-Alanine + alpha-O-GlcNAcylated WTA <=> AMP + Diphosphate + G13175 (R12871, EC 6.1.1.13). Catalysed by D-alanine--poly(phosphoribitol) ligase subunit 1: dltA; membrane protein involved in D-alanine export: dltB; D-alanine transfer protein: dltD; D-alanine--poly(phosphoribitol) ligase subunit 2: dltC.
- D-Alanine + beta-O-GlcNAcylated WTA => (Ala)1 (GlcNAc)2 (Gro)2 (ManNAc)1 (Rib-ol)1 (*)1 (P)3 (PP-Und)1. ATP + D-Alanine + beta-O-GlcNAcylated WTA <=> AMP + Diphosphate + G13177 (R12873, EC 6.1.1.13). Catalysed by D-alanine--poly(phosphoribitol) ligase subunit 1: dltA; membrane protein involved in D-alanine export: dltB; D-alanine transfer protein: dltD; D-alanine--poly(phosphoribitol) ligase subunit 2: dltC.
- D-Alanine + (GlcNAc)2 (Gro)2 (ManNAc)1 (Rib-ol)1 (*)1 (P)3 (PP-Und)1 => (Ala)1 (GlcNAc)2 (Gro)2 (ManNAc)1 (Rib-ol)1 (*)1 (P)3 (PP-Und)1. ATP + D-Alanine + G13178 <=> AMP + Diphosphate + G13179 (R12875, EC 6.1.1.13). Catalysed by D-alanine--poly(phosphoribitol) ligase subunit 1: dltA; membrane protein involved in D-alanine export: dltB; D-alanine transfer protein: dltD; D-alanine--poly(phosphoribitol) ligase subunit 2: dltC.
- Phosphatidylglycerol + Glc2-DAG => GroP-Glc2DAG. Phosphatidylglycerol + Glc2-DAG <=> 1,2-Diacyl-sn-glycerol + GroP-Glc2DAG (R12900, EC 2.7.8.20). Catalysed by lipoteichoic acid synthase: SDSE167_0839.
- Phosphatidylglycerol + GroP-Glc2DAG => Polyglycerolphosphate lipoteichoic acid. n Phosphatidylglycerol + GroP-Glc2DAG <=> n 1,2-Diacyl-sn-glycerol + Polyglycerolphosphate lipoteichoic acid (R12901). Catalysed by lipoteichoic acid synthase: SDSE167_0839.
- UDP-D-glucose + 1,2-Diacyl-sn-glycerol => alpha-Glc-DAG. UDP-D-glucose + 1,2-Diacyl-sn-glycerol <=> UDP + alpha-Glc-DAG (R12902, EC 2.4.1.337). Catalysed by 1,2-diacylglycerol 3-alpha-glucosyltransferase: SDSE167_0601.
- Phosphatidylglycerol + GroP-Gal-Glc-DAG => Polyglycerolphosphate lipoteichoic acid. n Phosphatidylglycerol + GroP-Gal-Glc-DAG <=> n 1,2-Diacyl-sn-glycerol + Polyglycerolphosphate lipoteichoic acid (R12813). Catalysed by lipoteichoic acid synthase: SDSE167_0839.

Other genes on the map:
- SDSE167_1851: LytR family transcriptional regulator [K01005; EC 2.7.8.-]
- SDSE167_1488: PBP 5 synthesis repressor [K01005; EC 2.7.8.-]

The pathway described above: Teichoic acid biosynthesis - Streptococcus dysgalactiae subsp. equisimilis 167
KEGG pathway sdq00552
Class: Metabolism > Glycan biosynthesis and metabolism
